One subsystem of Lactobacillus suebicus DSM 5007 = KCTC 3549 (Tjmoutinho/Lactobacillus), a genome-scale metabolic model of Paucilactobacillus suebicus DSM 5007 = KCTC 3549: 4 reactions and 1 gene.
The model file names no subsystems; reactions are grouped by the subsystem or pathway that their identifiers have in BiGG, VMH, KEGG or MetaCyc, so a group may be only a fragment of its pathway.

1. rxn07312, EC 2.1.1.41
   S-Adenosyl-L-methionine + Cycloartenol <-> S-Adenosyl-homocysteine + H+ + 24-Methylenecycloartanol  (cytosol)
   Genes: 1423807_._3_._peg_._668

2. S-Adenosyl-L-methionine:zymosterol C-methyltransferase, EC 2.1.1.41
   S-Adenosyl-L-methionine + Zymosterol <-> S-Adenosyl-homocysteine + H+ + Fecosterol  (cytosol)
   Genes: 1423807_._3_._peg_._668

3. (S)-2,3-Epoxysqualene mutase (cyclizing, lanosterol-forming), EC 5.4.99.7
   Lanosterol -> Squalene 2,3-oxide  (cytosol)

4. squalene,NADPH:oxygen oxidoreductase (2,3-epoxidizing), EC 1.14.13.132, 1.14.99.7
   H2O + NADP + Squalene 2,3-oxide -> NADPH + O2 + H+ + Supraene  (cytosol)

Subsystem: Steroid biosynthesis